workspaceTestingODEs (franciscozorrilla/Chalmers-iGEM2018): Starch and sucrose metabolism
Organism: an organism or community that the file does not name
29 reactions.

- H2O + Maltose => 2 D-Glucose in the c_bth. maltose glucohydrolase (EC 3.2.1.20), no gene assigned.
- H2O [e] + Amylopectin [e] <=> 5 D-Glucose [c_bth]. AmylopectinTransport (EC 3.2.1.55), no gene assigned.
- H2O [e] + Pullulan [e] <=> 6 D-Glucose [c_bth]. PullulanTransport, no gene assigned.
- H2O [e] + Dextran [e] <=> D-Glucose [c_bth]. DextranTransport, no gene assigned.
- H2O [e] + Glycogen [e] <=> D-Glucose [c_bth]. GlycogenTransport, no gene assigned.
- H2O + Cellulose => D-Glucose in the c_bth. 1,4-beta-D-Glucan glucohydrolase (EC 3.2.1.21), no gene assigned.
- H2O + Starch => Dextrin in the e. 1,4-alpha-D-Glucan glucanohydrolase (EC 3.2.1.1), no gene assigned.
- Phosphate [c_bth] + Starch [e] => D-Glucose 1-phosphate [c_bth] + Amylose [e]. 1,4-alpha-D-Glucan:orthophosphate alpha-D-glucosyltransferase (EC 2.4.1.1), no gene assigned.
- CTP + D-Glucose 1-phosphate <=> Diphosphate + CDP-D-Glucose in the c_bth. CTP:alpha-D-glucose-1-phosphate cytidylyltransferase (EC 2.7.7.33), no gene assigned.
- ADP-glucose => ADP + Amylose in the c_bth. ADP-glucose:1,4-alpha-D-glucan 4-alpha-D-glucosyltransferase (EC 2.4.1.21), no gene assigned.
- H2O [e] + Arabinogalactan [e] <=> D-Arabinose [c_bth] + D-Galactose [c_bth]. ArabinogalactanTransport (EC 3.2.1.55), no gene assigned.
- D-Arabinose [e] <=> D-Arabinose [c_bth]. ArabinoseTransport, no gene assigned.
- D-Arabinose => D-Ribulose in the c_bth. FucosIsomerase, no gene assigned.
- ATP + D-Ribulose => ADP + D-Ribulose 1-phosphate in the c_bth. Ribulosekinase, no gene assigned.
- D-Ribulose 1-phosphate => Dihydroxyacetone phosphate + Glycolaldehyde in the c_bth. Ribulosealdolase, no gene assigned.
- H2O [e] + Mucin O-glycan [e] <=> D-Galactose [c_bth] + N-Acetyl-D-glucosamine [c_bth] + N-Acetyl-D-galactosamine [c_bth]. MucinOglycanTransport, no gene assigned.
- H2O [e] + Chondroitin sulphate [e] <=> D-Glucuronate [c_bth] + Sulfate [c_bth] + N-Acetyl-D-galactosamine [c_bth]. ChondroitinsulphateTransport, no gene assigned.
- H2O [e] + Hyaluronan [e] <=> D-Glucuronate [c_bth] + N-Acetyl-D-glucosamine [c_bth]. HyaluronanTransport, no gene assigned.
- H2O [e] + Heparin [e] <=> Sulfate [c_bth] + N-Acetyl-D-glucosamine [c_bth]. HeparinTransport, no gene assigned.
- H2O [e] + Homogalacturonan [e] <=> D-Galacturonate [c_bth]. HomogalacturonanTransport (EC 3.2.1.55), no gene assigned.
- H2O [e] + Rhamnogalacturonan [e] <=> D-Galacturonate [c_bth] + L-Rhamnose [c_bth]. RhamnogalacturonanTransport (EC 3.2.1.55), no gene assigned.
- H2O [e] + Inulin [e] <=> D-Fructose [c_bth]. InulinTransport, no gene assigned.
- ATP + D-Fructose <=> ADP + D-Fructose 6-phosphate in the c_bth. ATP:D-fructose 6-phosphotransferase (EC 2.7.1.1, 2.7.1.4), no gene assigned.
- H2O [e] + Levan [e] <=> D-Fructose [c_bth]. LevanTransport, no gene assigned.
- D-Fructose [e] <=> D-Fructose [c_bth]. DFructoseTransport, no gene assigned.
- H2O [e] + Mannan [e] <=> D-Mannose [c_bth]. MannanTransport, no gene assigned.
- Sucrose [e] => Sucrose [c_bth]. SucroseTransport, no gene assigned.
- H2O + Sucrose => D-Fructose + D-Glucose in the c_bth. sucrose alpha-glucohydrolase (EC 3.2.1.20, 3.2.1.26, 3.2.1.48), no gene assigned.
- Melibiose [e] => Melibiose [c_bth]. MellibioseTransport, no gene assigned.